One subsystem of AGORA2 Escherichia coli KTE107, a genome-scale metabolic model of Escherichia coli KTE107, version 2.01: 1155 reactions (part 5 of 6).

931. D-ribose transport via ABC system, periplasmatic, EC 3.6.3.17
   ATP [cytosol] + Water [cytosol] + D-ribose [periplasm] → ADP [cytosol] + proton [cytosol] + hydrogenphosphate [cytosol] + D-ribose [cytosol]

932. D-ribose transport out via ABC system, periplasmatic
   ATP [cytosol] + Water [cytosol] + D-ribose [cytosol] → ADP [cytosol] + proton [cytosol] + hydrogenphosphate [cytosol] + D-ribose [periplasm]

933. L-Rhamnose diffusion extracellular to periplasm
   L-Rhamnose [extracellular space] ⇌ L-Rhamnose [periplasm]

934. L-rhamnose transport via proton symport, periplasmatic
   proton [periplasm] + L-Rhamnose [periplasm] ⇌ proton [cytosol] + L-Rhamnose [cytosol]

935. SKF 104557 Carbamyl Glucuronide diffusion extracellular to periplasm
   SKF 104557 Carbamyl Glucuronide [extracellular space] ⇌ SKF 104557 Carbamyl Glucuronide [periplasm]

936. Glucuronate transport in via proton symport SKF 104557 Carbamyl Glucuronide, periplasmatic
   proton [periplasm] + SKF 104557 Carbamyl Glucuronide [periplasm] → proton [cytosol] + SKF 104557 Carbamyl Glucuronide [cytosol]

937. beta-glucuronidase reaction product export SKF 104557  (N-Despropyl Ropinirole), periplasmatic
   SKF 104557 (N-Despropyl Ropinirole) [cytosol] → SKF 104557 (N-Despropyl Ropinirole) [periplasm]

938. SKF 104557  (N-Despropyl Ropinirole) diffusion extracellular to periplasm
   SKF 104557 (N-Despropyl Ropinirole) [extracellular space] ⇌ SKF 104557 (N-Despropyl Ropinirole) [periplasm]

939. SKF 96990 Glucuronide diffusion extracellular to periplasm
   SKF 96990 Glucuronide [extracellular space] ⇌ SKF 96990 Glucuronide [periplasm]

940. Glucuronate transport in via proton symport SKF 96990 Glucuronide, periplasmatic
   proton [periplasm] + SKF 96990 Glucuronide [periplasm] → proton [cytosol] + SKF 96990 Glucuronide [cytosol]

941. beta-glucuronidase reaction product export SKF 96990, periplasmatic
   SKF 96990 [cytosol] → SKF 96990 [periplasm]

942. SKF 96990 diffusion extracellular to periplasm
   SKF 96990 [extracellular space] ⇌ SKF 96990 [periplasm]

943. SKF 89124 Glucuronide diffusion extracellular to periplasm
   SKF 89124 Glucuronide [extracellular space] ⇌ SKF 89124 Glucuronide [periplasm]

944. Glucuronate transport in via proton symport SKF 89124 Glucuronide, periplasmatic
   proton [periplasm] + SKF 89124 Glucuronide [periplasm] → proton [cytosol] + SKF 89124 Glucuronide [cytosol]

945. beta-glucuronidase reaction product export Hydroxy Ropinirole, periplasmatic
   Hydroxy Ropinirole [cytosol] → Hydroxy Ropinirole [periplasm]

946. Hydroxy Ropinirole diffusion extracellular to periplasm
   Hydroxy Ropinirole [extracellular space] ⇌ Hydroxy Ropinirole [periplasm]

947. rosuvastatin-glucuronide diffusion extracellular to periplasm
   rosuvastatin-glucuronide [extracellular space] ⇌ rosuvastatin-glucuronide [periplasm]

948. Glucuronate transport in via proton symport rosuvastatin-glucuronide, periplasmatic
   proton [periplasm] + rosuvastatin-glucuronide [periplasm] → proton [cytosol] + rosuvastatin-glucuronide [cytosol]

949. beta-glucuronidase reaction product export rosuvastatin, periplasmatic
   rosuvastatin [cytosol] → rosuvastatin [periplasm]

950. rosuvastatin diffusion extracellular to periplasm
   rosuvastatin [extracellular space] ⇌ rosuvastatin [periplasm]

951. R-6-Hydroxywarfarin Glucuronate diffusion extracellular to periplasm
   R-6-Hydroxywarfarin Glucuronate [extracellular space] ⇌ R-6-Hydroxywarfarin Glucuronate [periplasm]

952. Glucuronate transport in via proton symport R-6-Hydroxywarfarin Glucuronate, periplasmatic
   R-6-Hydroxywarfarin Glucuronate [periplasm] + proton [periplasm] → R-6-Hydroxywarfarin Glucuronate [cytosol] + proton [cytosol]

953. beta-glucuronidase reaction product export R-6-Hydroxywarfarin, periplasmatic
   R-6-Hydroxywarfarin [cytosol] → R-6-Hydroxywarfarin [periplasm]

954. R-6-Hydroxywarfarin diffusion extracellular to periplasm
   R-6-Hydroxywarfarin [extracellular space] ⇌ R-6-Hydroxywarfarin [periplasm]

955. R-7-Hydroxy Warfarin Glucuronate diffusion extracellular to periplasm
   R-7-Hydroxy Warfarin Glucuronate [extracellular space] ⇌ R-7-Hydroxy Warfarin Glucuronate [periplasm]

956. Glucuronate transport in via proton symport R-7-Hydroxy Warfarin Glucuronate, periplasmatic
   R-7-Hydroxy Warfarin Glucuronate [periplasm] + proton [periplasm] → R-7-Hydroxy Warfarin Glucuronate [cytosol] + proton [cytosol]

957. beta-glucuronidase reaction product export R-7-Hydroxywarfarin, periplasmatic
   R-7-Hydroxywarfarin [cytosol] → R-7-Hydroxywarfarin [periplasm]

958. R-7-Hydroxywarfarin diffusion extracellular to periplasm
   R-7-Hydroxywarfarin [extracellular space] ⇌ R-7-Hydroxywarfarin [periplasm]

959. R-8-Hydroxywarfarin Glucuronate diffusion extracellular to periplasm
   R-8-Hydroxywarfarin Glucuronate [extracellular space] ⇌ R-8-Hydroxywarfarin Glucuronate [periplasm]

960. Glucuronate transport in via proton symport R-8-Hydroxywarfarin Glucuronate, periplasmatic
   R-8-Hydroxywarfarin Glucuronate [periplasm] + proton [periplasm] → R-8-Hydroxywarfarin Glucuronate [cytosol] + proton [cytosol]

961. beta-glucuronidase reaction product export R-8-Hydroxywarfarin, periplasmatic
   R-8-Hydroxywarfarin [cytosol] → R-8-Hydroxywarfarin [periplasm]

962. R-8-Hydroxywarfarin diffusion extracellular to periplasm
   R-8-Hydroxywarfarin [extracellular space] ⇌ R-8-Hydroxywarfarin [periplasm]

963. Salicin diffusion extracellular to periplasm
   Salicin [extracellular space] ⇌ Salicin [periplasm]

964. salicin transport via PEP:Pyr PTS, periplasmatic
   Phosphoenolpyruvate [cytosol] + Salicin [periplasm] → Pyruvate [cytosol] + Salicin 6-phosphate [cytosol]

965. D-glucitol diffusion extracellular to periplasm
   D-glucitol [extracellular space] ⇌ D-glucitol [periplasm]

966. D sorbitol transport via PEPPyr PTS, periplasmatic
   Phosphoenolpyruvate [cytosol] + D-glucitol [periplasm] → Pyruvate [cytosol] + D-Sorbitol 6-phosphate [cytosol]

967. beta-glucuronidase reaction product export Sb-611855 (Intermediate Of M3), periplasmatic
   Sb-611855 (Intermediate Of M3) [cytosol] → Sb-611855 (Intermediate Of M3) [periplasm]

968. Sb-611855 (Intermediate Of M3) diffusion extracellular to periplasm
   Sb-611855 (Intermediate Of M3) [extracellular space] ⇌ Sb-611855 (Intermediate Of M3) [periplasm]

969. beta-glucuronidase reaction product export Sb_Y (Intermediate Of M4), periplasmatic
   Sb_Y (Intermediate Of M4) [cytosol] → Sb_Y (Intermediate Of M4) [periplasm]

970. Sb_Y (Intermediate Of M4) diffusion extracellular to periplasm
   Sb_Y (Intermediate Of M4) [extracellular space] ⇌ Sb_Y (Intermediate Of M4) [periplasm]

971. SCH 488128 diffusion extracellular to periplasm
   SCH 488128 [extracellular space] ⇌ SCH 488128 [periplasm]

972. Glucuronate transport in via proton symport SCH 488128, periplasmatic
   proton [periplasm] + SCH 488128 [periplasm] → proton [cytosol] + SCH 488128 [cytosol]

973. SCH 57871 Glucuronide diffusion extracellular to periplasm
   SCH 57871 Glucuronide [extracellular space] ⇌ SCH 57871 Glucuronide [periplasm]

974. Glucuronate transport in via proton symport SCH 57871 Glucuronide, periplasmatic
   proton [periplasm] + SCH 57871 Glucuronide [periplasm] → proton [cytosol] + SCH 57871 Glucuronide [cytosol]

975. beta-glucuronidase reaction product export SCH 57871, periplasmatic
   SCH 57871 [cytosol] → SCH 57871 [periplasm]

976. SCH 57871 diffusion extracellular to periplasm
   SCH 57871 [extracellular space] ⇌ SCH 57871 [periplasm]

977. selenite diffusion extracellular to periplasm
   selenite [extracellular space] ⇌ selenite [periplasm]

978. selenate diffusion extracellular to periplasm
   selenate [extracellular space] ⇌ selenate [periplasm]

979. D-serine diffusion extracellular to periplasm
   D-serine [extracellular space] ⇌ D-serine [periplasm]

980. d_Serine transport via proton symport, periplasmatic
   proton [periplasm] + D-serine [periplasm] ⇌ proton [cytosol] + D-serine [cytosol]

981. L-serine diffusion extracellular to periplasm
   L-serine [extracellular space] ⇌ L-serine [periplasm]

982. Major Facilitator (Mfs) Tcdb:2.A.18.8.1, periplasmatic
   proton [periplasm] + L-serine [periplasm] → proton [cytosol] + L-serine [cytosol]

983. Major Facilitator (Mfs) Tcdb:2.A.1.44.1, periplasmatic
   L-serine [periplasm] ⇌ L-serine [cytosol]

984. Nw 1689 Acyl Glucuronide diffusion extracellular to periplasm
   Nw 1689 Acyl Glucuronide [extracellular space] ⇌ Nw 1689 Acyl Glucuronide [periplasm]

985. Glucuronate transport in via proton symport Nw 1689 Acyl Glucuronide, periplasmatic
   proton [periplasm] + Nw 1689 Acyl Glucuronide [periplasm] → proton [cytosol] + Nw 1689 Acyl Glucuronide [cytosol]

986. beta-glucuronidase reaction product export Nw 1689 (N-Dealkylated Safinamide), periplasmatic
   Nw 1689 (N-Dealkylated Safinamide) [cytosol] → Nw 1689 (N-Dealkylated Safinamide) [periplasm]

987. Nw 1689 (N-Dealkylated Safinamide) diffusion extracellular to periplasm
   Nw 1689 (N-Dealkylated Safinamide) [extracellular space] ⇌ Nw 1689 (N-Dealkylated Safinamide) [periplasm]

988. Sulfathiazole Glucuronide diffusion extracellular to periplasm
   Sulfathiazole Glucuronide [extracellular space] ⇌ Sulfathiazole Glucuronide [periplasm]

989. Glucuronate transport in via proton symport Sulfathiazole Glucuronide, periplasmatic
   proton [periplasm] + Sulfathiazole Glucuronide [periplasm] → proton [cytosol] + Sulfathiazole Glucuronide [cytosol]

990. beta-glucuronidase reaction product export Sulfathiazole, periplasmatic
   Sulfathiazole [cytosol] → Sulfathiazole [periplasm]

991. Sulfathiazole diffusion extracellular to periplasm
   Sulfathiazole [extracellular space] ⇌ Sulfathiazole [periplasm]

992. Siroheme diffusion extracellular to periplasm
   Siroheme [extracellular space] ⇌ Siroheme [periplasm]

993. Siroheme transport via ABC system, periplasmatic
   ATP [cytosol] + Water [cytosol] + Siroheme [periplasm] → ADP [cytosol] + proton [cytosol] + hydrogenphosphate [cytosol] + Siroheme [cytosol]

994. simvastatin-acyl-glucuronide diffusion extracellular to periplasm
   simvastatin-acyl-glucuronide [extracellular space] ⇌ simvastatin-acyl-glucuronide [periplasm]

995. Glucuronate transport in via proton symport simvastatin-acyl-glucuronide, periplasmatic
   proton [periplasm] + simvastatin-acyl-glucuronide [periplasm] → proton [cytosol] + simvastatin-acyl-glucuronide [cytosol]

996. 2-Sulfamoylacetylphenol Glucuronide diffusion extracellular to periplasm
   2-Sulfamoylacetylphenol Glucuronide [extracellular space] ⇌ 2-Sulfamoylacetylphenol Glucuronide [periplasm]

997. Glucuronate transport in via proton symport 2-Sulfamoylacetylphenol Glucuronide, periplasmatic
   proton [periplasm] + 2-Sulfamoylacetylphenol Glucuronide [periplasm] → proton [cytosol] + 2-Sulfamoylacetylphenol Glucuronide [cytosol]

998. beta-glucuronidase reaction product export 2-Sulfamoylacetylphenol, periplasmatic
   2-Sulfamoylacetylphenol [cytosol] → 2-Sulfamoylacetylphenol [periplasm]

999. 2-Sulfamoylacetylphenol diffusion extracellular to periplasm
   2-Sulfamoylacetylphenol [extracellular space] ⇌ 2-Sulfamoylacetylphenol [periplasm]

1000. beta-glucuronidase reaction product export simvastatin dihydroxy acid form, periplasmatic
   simvastatin dihydroxy acid form [cytosol] → simvastatin dihydroxy acid form [periplasm]

1001. simvastatin dihydroxy acid form diffusion extracellular to periplasm
   simvastatin dihydroxy acid form [extracellular space] ⇌ simvastatin dihydroxy acid form [periplasm]

1002. SN38 glucuronide diffusion extracellular to periplasm
   SN38 glucuronide [extracellular space] ⇌ SN38 glucuronide [periplasm]

1003. Glucuronate transport in via proton symport SN38 glucuronide, periplasmatic
   proton [periplasm] + SN38 glucuronide [periplasm] → proton [cytosol] + SN38 glucuronide [cytosol]

1004. beta-glucuronidase reaction product export SN-38 (active metabolite of irinotecan), periplasmatic
   SN-38 [cytosol] → SN-38 [periplasm]

1005. SN-38 diffusion extracellular to periplasm
   SN-38 [extracellular space] ⇌ SN-38 [periplasm]

1006. sulfate diffusion extracellular to periplasm
   sulfate [extracellular space] ⇌ sulfate [periplasm]

1007. sulfate transport in via proton symport, periplasmatic
   proton [periplasm] + sulfate [periplasm] ⇌ proton [cytosol] + sulfate [cytosol]

1008. sulfate transport via ABC system, periplasmatic, EC 3.6.3.25
   ATP [cytosol] + Water [cytosol] + sulfate [periplasm] → ADP [cytosol] + proton [cytosol] + hydrogenphosphate [cytosol] + sulfate [cytosol]

1009. Spermidine diffusion extracellular to periplasm
   Spermidine [extracellular space] ⇌ Spermidine [periplasm]

1010. spermidine transport via ABC system, periplasmatic, EC 3.6.3.31
   ATP [cytosol] + Water [cytosol] + Spermidine [periplasm] → ADP [cytosol] + proton [cytosol] + hydrogenphosphate [cytosol] + Spermidine [cytosol]

1011. Sulfinpyrazone Glucuronide diffusion extracellular to periplasm
   Sulfinpyrazone Glucuronide [extracellular space] ⇌ Sulfinpyrazone Glucuronide [periplasm]

1012. Glucuronate transport in via proton symport Sulfinpyrazone Glucuronide, periplasmatic
   proton [periplasm] + Sulfinpyrazone Glucuronide [periplasm] → proton [cytosol] + Sulfinpyrazone Glucuronide [cytosol]

1013. Sulfinpyrazone Sulfone Glucuronide diffusion extracellular to periplasm
   Sulfinpyrazone Sulfone Glucuronide [extracellular space] ⇌ Sulfinpyrazone Sulfone Glucuronide [periplasm]

1014. Glucuronate transport in via proton symport Sulfinpyrazone Sulfone Glucuronide, periplasmatic
   proton [periplasm] + Sulfinpyrazone Sulfone Glucuronide [periplasm] → proton [cytosol] + Sulfinpyrazone Sulfone Glucuronide [cytosol]

1015. beta-glucuronidase reaction product export Sulfinpyrazone Sulfone, periplasmatic
   Sulfinpyrazone Sulfone [cytosol] → Sulfinpyrazone Sulfone [periplasm]

1016. Sulfinpyrazone Sulfone diffusion extracellular to periplasm
   Sulfinpyrazone Sulfone [extracellular space] ⇌ Sulfinpyrazone Sulfone [periplasm]

1017. beta-glucuronidase reaction product export Sulfinpyrazone, periplasmatic
   Sulfinpyrazone [cytosol] → Sulfinpyrazone [periplasm]

1018. Sulfinpyrazone diffusion extracellular to periplasm
   Sulfinpyrazone [extracellular space] ⇌ Sulfinpyrazone [periplasm]

1019. Sitagliptin M3 (Ether Glucuronide Conjugate Of A Hydroxylated Derivative) diffusion extracellular to periplasm
   Sitagliptin M3 (Ether Glucuronide Conjugate Of A Hydroxylated Derivative) [extracellular space] ⇌ Sitagliptin M3 (Ether Glucuronide Conjugate Of A Hydroxylated Derivative) [periplasm]

1020. Glucuronate transport in via proton symport Sitagliptin M3 (Ether Glucuronide Conjugate Of A Hydroxylated Derivative), periplasm... <Preview truncated at 128 characters>
   proton [periplasm] + Sitagliptin M3 (Ether Glucuronide Conjugate Of A Hydroxylated Derivative) [periplasm] → proton [cytosol] + Sitagliptin M3 (Ether Glucuronide Conjugate Of A Hydroxylated Derivative) [cytosol]

1021. Sitagliptin M4 (N-Carbomyl Glucuronide Conjugate) diffusion extracellular to periplasm
   Sitagliptin M4 (N-Carbomyl Glucuronide Conjugate) [extracellular space] ⇌ Sitagliptin M4 (N-Carbomyl Glucuronide Conjugate) [periplasm]

1022. Glucuronate transport in via proton symport Sitagliptin M4 (N-Carbomyl Glucuronide Conjugate), periplasmatic
   proton [periplasm] + Sitagliptin M4 (N-Carbomyl Glucuronide Conjugate) [periplasm] → proton [cytosol] + Sitagliptin M4 (N-Carbomyl Glucuronide Conjugate) [cytosol]

1023. beta-glucuronidase reaction product export Sitagliptin, periplasmatic
   Sitagliptin [cytosol] → Sitagliptin [periplasm]

1024. Sitagliptin diffusion extracellular to periplasm
   Sitagliptin [extracellular space] ⇌ Sitagliptin [periplasm]

1025. Stachyose diffusion extracellular to periplasm
   Stachyose [extracellular space] ⇌ Stachyose [periplasm]

1026. stachyose transport via ABC system (import), periplasmatic
   ATP [cytosol] + Water [cytosol] + Stachyose [periplasm] → ADP [cytosol] + proton [cytosol] + hydrogenphosphate [cytosol] + Stachyose [cytosol]

1027. Sucrose diffusion extracellular to periplasm
   Sucrose [extracellular space] ⇌ Sucrose [periplasm]

1028. sucrose transport via PEP:Pyr PTS, periplasmatic
   Phosphoenolpyruvate [cytosol] + Sucrose [periplasm] → Pyruvate [cytosol] + Sucrose 6-phosphate [cytosol]

1029. sulfoacetate diffusion extracellular to periplasm
   sulfoacetate [extracellular space] ⇌ sulfoacetate [periplasm]

1030. sulfoacetate transport via ABC system, periplasmatic
   ATP [cytosol] + Water [cytosol] + sulfoacetate [periplasm] → ADP [cytosol] + proton [cytosol] + hydrogenphosphate [cytosol] + sulfoacetate [cytosol]

1031. S-4-Hydroxywarfarin Glucuronate diffusion extracellular to periplasm
   S-4-Hydroxywarfarin Glucuronate [extracellular space] ⇌ S-4-Hydroxywarfarin Glucuronate [periplasm]

1032. Glucuronate transport in via proton symport S-4-Hydroxywarfarin Glucuronate, periplasmatic
   S-4-Hydroxywarfarin Glucuronate [periplasm] + proton [periplasm] → S-4-Hydroxywarfarin Glucuronate [cytosol] + proton [cytosol]

1033. beta-glucuronidase reaction product export S-4-Hydroxywarfarin, periplasmatic
   S-4-Hydroxywarfarin [cytosol] → S-4-Hydroxywarfarin [periplasm]

1034. S-4-Hydroxywarfarin diffusion extracellular to periplasm
   S-4-Hydroxywarfarin [extracellular space] ⇌ S-4-Hydroxywarfarin [periplasm]

1035. S-6-Hydroxywarfarin Glucuronate diffusion extracellular to periplasm
   S-6-Hydroxywarfarin Glucuronate [extracellular space] ⇌ S-6-Hydroxywarfarin Glucuronate [periplasm]

1036. Glucuronate transport in via proton symport S-6-Hydroxywarfarin Glucuronate, periplasmatic
   S-6-Hydroxywarfarin Glucuronate [periplasm] + proton [periplasm] → S-6-Hydroxywarfarin Glucuronate [cytosol] + proton [cytosol]

1037. beta-glucuronidase reaction product export S-6-Hydroxywarfarin, periplasmatic
   S-6-Hydroxywarfarin [cytosol] → S-6-Hydroxywarfarin [periplasm]

1038. S-6-Hydroxywarfarin diffusion extracellular to periplasm
   S-6-Hydroxywarfarin [extracellular space] ⇌ S-6-Hydroxywarfarin [periplasm]

1039. D-Tagaturonate diffusion extracellular to periplasm
   D-Tagaturonate [extracellular space] ⇌ D-Tagaturonate [periplasm]

1040. D-Tagaturonate transport via ABC system, periplasmatic
   ATP [cytosol] + Water [cytosol] + D-Tagaturonate [periplasm] → ADP [cytosol] + proton [cytosol] + hydrogenphosphate [cytosol] + D-Tagaturonate [cytosol]

1041. N-(2-Methyl-3-Chlorophenyl)-Anthranilic Acid diffusion extracellular to periplasm
   N-(2-Methyl-3-Chlorophenyl)-Anthranilic Acid [extracellular space] ⇌ N-(2-Methyl-3-Chlorophenyl)-Anthranilic Acid [periplasm]

1042. Glucuronate transport in via proton symport N-(2-Methyl-3-Chlorophenyl)-Anthranilic Acid, periplasmatic
   proton [periplasm] + N-(2-Methyl-3-Chlorophenyl)-Anthranilic Acid [periplasm] → proton [cytosol] + N-(2-Methyl-3-Chlorophenyl)-Anthranilic Acid [cytosol]

1043. Taurine diffusion extracellular to periplasm
   Taurine [extracellular space] ⇌ Taurine [periplasm]

1044. taurine transport via ABC system, periplasmatic, EC 3.6.3.36
   ATP [cytosol] + Water [cytosol] + Taurine [periplasm] → ADP [cytosol] + proton [cytosol] + hydrogenphosphate [cytosol] + Taurine [cytosol]

1045. Taurocholate diffusion extracellular to periplasm
   taurocholate [extracellular space] ⇌ taurocholate [periplasm]

1046. taurochenodeoxycholate diffusion extracellular to periplasm
   taurochenodeoxycholate [extracellular space] ⇌ taurochenodeoxycholate [periplasm]

1047. Taurodeoxycholic acid diffusion extracellular to periplasm
   Taurodeoxycholic acid [extracellular space] ⇌ Taurodeoxycholic acid [periplasm]

1048. Troglitazone Glucuronide diffusion extracellular to periplasm
   Troglitazone Glucuronide [extracellular space] ⇌ Troglitazone Glucuronide [periplasm]

1049. Glucuronate transport in via proton symport Troglitazone Glucuronide, periplasmatic
   proton [periplasm] + Troglitazone Glucuronide [periplasm] → proton [cytosol] + Troglitazone Glucuronide [cytosol]

1050. beta-glucuronidase reaction product export Troglitazone, periplasmatic
   Troglitazone [cytosol] → Troglitazone [periplasm]

1051. Troglitazone diffusion extracellular to periplasm
   Troglitazone [extracellular space] ⇌ Troglitazone [periplasm]

1052. Tetrahydrofolate secretion, periplasmatic
   5,6,7,8-Tetrahydrofolate [cytosol] → 5,6,7,8-Tetrahydrofolate [periplasm]

1053. 5,6,7,8-Tetrahydrofolate diffusion extracellular to periplasm
   5,6,7,8-Tetrahydrofolate [extracellular space] ⇌ 5,6,7,8-Tetrahydrofolate [periplasm]

1054. Thiamin diffusion extracellular to periplasm
   Thiamin [extracellular space] ⇌ Thiamin [periplasm]

1055. thiamine transport via ABC system, periplasmatic
   ATP [cytosol] + Water [cytosol] + Thiamin [periplasm] → ADP [cytosol] + proton [cytosol] + hydrogenphosphate [cytosol] + Thiamin [cytosol]

1056. Thiamine export via diffusion, periplasmatic
   Thiamin [cytosol] → Thiamin [periplasm]

1057. L-threonine diffusion extracellular to periplasm
   L-threonine [extracellular space] ⇌ L-threonine [periplasm]

1058. L-threonine reversible transport via proton symport, periplasmatic
   proton [periplasm] + L-threonine [periplasm] ⇌ proton [cytosol] + L-threonine [cytosol]

1059. beta-glucuronidase reaction product export thiomethyl-sulphoxide-conjugate-acetaminophen, periplasmatic
   thiomethyl-sulphoxide-conjugate-acetaminophen [cytosol] → thiomethyl-sulphoxide-conjugate-acetaminophen [periplasm]

1060. thiomethyl-sulphoxide-conjugate-acetaminophen diffusion extracellular to periplasm
   thiomethyl-sulphoxide-conjugate-acetaminophen [extracellular space] ⇌ thiomethyl-sulphoxide-conjugate-acetaminophen [periplasm]

1061. Thymidine diffusion extracellular to periplasm
   Thymidine [extracellular space] ⇌ Thymidine [periplasm]

1062. Thymidine Transport in via Proton Symport Reversible, periplasmatic
   proton [periplasm] + Thymidine [periplasm] ⇌ proton [cytosol] + Thymidine [cytosol]

1063. Thymidine Transport in via Sodium Symport, periplasmatic
   Sodium [periplasm] + Thymidine [periplasm] → Sodium [cytosol] + Thymidine [cytosol]

1064. beta-glucuronidase reaction product export Tolfenamic Acid 1A, periplasmatic
   Tolfenamic Acid 1A [cytosol] → Tolfenamic Acid 1A [periplasm]

1065. Tolfenamic Acid 1A diffusion extracellular to periplasm
   Tolfenamic Acid 1A [extracellular space] ⇌ Tolfenamic Acid 1A [periplasm]

1066. beta-glucuronidase reaction product export Tolfenamic Acid 1B, periplasmatic
   Tolfenamic Acid 1B [cytosol] → Tolfenamic Acid 1B [periplasm]

1067. Tolfenamic Acid 1B diffusion extracellular to periplasm
   Tolfenamic Acid 1B [extracellular space] ⇌ Tolfenamic Acid 1B [periplasm]

1068. beta-glucuronidase reaction product export Tolfenamic Acid 1X, periplasmatic
   Tolfenamic Acid 1X [cytosol] → Tolfenamic Acid 1X [periplasm]

1069. Tolfenamic Acid 1X diffusion extracellular to periplasm
   Tolfenamic Acid 1X [extracellular space] ⇌ Tolfenamic Acid 1X [periplasm]

1070. beta-glucuronidase reaction product export Tolfenamic Acid 2A, periplasmatic
   Tolfenamic Acid 2A [cytosol] → Tolfenamic Acid 2A [periplasm]

1071. Tolfenamic Acid 2A diffusion extracellular to periplasm
   Tolfenamic Acid 2A [extracellular space] ⇌ Tolfenamic Acid 2A [periplasm]

1072. beta-glucuronidase reaction product export Tolfenamic Acid 2, periplasmatic
   Tolfenamic Acid 2 [cytosol] → Tolfenamic Acid 2 [periplasm]

1073. Tolfenamic Acid 2 diffusion extracellular to periplasm
   Tolfenamic Acid 2 [extracellular space] ⇌ Tolfenamic Acid 2 [periplasm]

1074. beta-glucuronidase reaction product export Tolfenamic Acid 3, periplasmatic
   Tolfenamic Acid 3 [cytosol] → Tolfenamic Acid 3 [periplasm]

1075. Tolfenamic Acid 3 diffusion extracellular to periplasm
   Tolfenamic Acid 3 [extracellular space] ⇌ Tolfenamic Acid 3 [periplasm]

1076. beta-glucuronidase reaction product export Tolfenamic Acid 4, periplasmatic
   Tolfenamic Acid 4 [cytosol] → Tolfenamic Acid 4 [periplasm]

1077. Tolfenamic Acid 4 diffusion extracellular to periplasm
   Tolfenamic Acid 4 [extracellular space] ⇌ Tolfenamic Acid 4 [periplasm]

1078. N-(2-Hydroxymethyl-3-Chlorophenyl)-Anthranilic Acid  diffusion extracellular to periplasm
   N-(2-Hydroxymethyl-3-Chlorophenyl)-Anthranilic Acid [extracellular space] ⇌ N-(2-Hydroxymethyl-3-Chlorophenyl)-Anthranilic Acid [periplasm]

1079. Glucuronate transport in via proton symport N-(2-Hydroxymethyl-3-Chlorophenyl)-Anthranilic Acid, periplasmatic
   proton [periplasm] + N-(2-Hydroxymethyl-3-Chlorophenyl)-Anthranilic Acid [periplasm] → proton [cytosol] + N-(2-Hydroxymethyl-3-Chlorophenyl)-Anthranilic Acid [cytosol]

1080. N-(2-Hydroxymethyl-3-Chloro-4-Hydroxyphenyl)-Anthranilic Acid  diffusion extracellular to periplasm
   N-(2-Hydroxymethyl-3-Chloro-4-Hydroxyphenyl)-Anthranilic Acid [extracellular space] ⇌ N-(2-Hydroxymethyl-3-Chloro-4-Hydroxyphenyl)-Anthranilic Acid [periplasm]

1081. Glucuronate transport in via proton symport N-(2-Hydroxymethyl-3-Chloro-4-Hydroxyphenyl)-Anthranilic Acid, periplasmatic
   proton [periplasm] + N-(2-Hydroxymethyl-3-Chloro-4-Hydroxyphenyl)-Anthranilic Acid [periplasm] → proton [cytosol] + N-(2-Hydroxymethyl-3-Chloro-4-Hydroxyphenyl)-Anthranilic Acid [cytosol]

1082. N-(2-Formyl-3-Chlorophenyl) Anthranilic Acid  diffusion extracellular to periplasm
   N-(2-Formyl-3-Chlorophenyl) Anthranilic Acid [extracellular space] ⇌ N-(2-Formyl-3-Chlorophenyl) Anthranilic Acid [periplasm]

1083. Glucuronate transport in via proton symport N-(2-Formyl-3-Chlorophenyl) Anthranilic Acid, periplasmatic
   proton [periplasm] + N-(2-Formyl-3-Chlorophenyl) Anthranilic Acid [periplasm] → proton [cytosol] + N-(2-Formyl-3-Chlorophenyl) Anthranilic Acid [cytosol]

1084. Tolfenamic Acid M4A diffusion extracellular to periplasm
   Tolfenamic Acid M4A [extracellular space] ⇌ Tolfenamic Acid M4A [periplasm]

1085. Glucuronate transport in via proton symport Tolfenamic Acid M4A, periplasmatic
   proton [periplasm] + Tolfenamic Acid M4A [periplasm] → proton [cytosol] + Tolfenamic Acid M4A [cytosol]

1086. N-(2-Methyl-3- Chloro-4-Hydroxyphenyl)-Anthranilic Acid  diffusion extracellular to periplasm
   N-(2-Methyl-3- Chloro-4-Hydroxyphenyl)-Anthranilic Acid [extracellular space] ⇌ N-(2-Methyl-3- Chloro-4-Hydroxyphenyl)-Anthranilic Acid [periplasm]

1087. Glucuronate transport in via proton symport N-(2-Methyl-3- Chloro-4-Hydroxyphenyl)-Anthranilic Acid, periplasmatic
   proton [periplasm] + N-(2-Methyl-3- Chloro-4-Hydroxyphenyl)-Anthranilic Acid [periplasm] → proton [cytosol] + N-(2-Methyl-3- Chloro-4-Hydroxyphenyl)-Anthranilic Acid [cytosol]

1088. Tolfenamic Acid M5A diffusion extracellular to periplasm
   Tolfenamic Acid M5A [extracellular space] ⇌ Tolfenamic Acid M5A [periplasm]

1089. Glucuronate transport in via proton symport Tolfenamic Acid M5A, periplasmatic
   proton [periplasm] + Tolfenamic Acid M5A [periplasm] → proton [cytosol] + Tolfenamic Acid M5A [cytosol]

1090. Tolfenamic Acid M5B diffusion extracellular to periplasm
   Tolfenamic Acid M5B [extracellular space] ⇌ Tolfenamic Acid M5B [periplasm]

1091. Glucuronate transport in via proton symport Tolfenamic Acid M5B, periplasmatic
   proton [periplasm] + Tolfenamic Acid M5B [periplasm] → proton [cytosol] + Tolfenamic Acid M5B [cytosol]

1092. N-(2-Methyl-3-Chloro-5-Hydroxyphenyl)-Anthranilic Acid  diffusion extracellular to periplasm
   N-(2-Methyl-3-Chloro-5-Hydroxyphenyl)-Anthranilic Acid [extracellular space] ⇌ N-(2-Methyl-3-Chloro-5-Hydroxyphenyl)-Anthranilic Acid [periplasm]

1093. Glucuronate transport in via proton symport N-(2-Methyl-3-Chloro-5-Hydroxyphenyl)-Anthranilic Acid, periplasmatic
   proton [periplasm] + N-(2-Methyl-3-Chloro-5-Hydroxyphenyl)-Anthranilic Acid [periplasm] → proton [cytosol] + N-(2-Methyl-3-Chloro-5-Hydroxyphenyl)-Anthranilic Acid [cytosol]

1094. beta-glucuronidase reaction product export N-(2-Methyl-3-Chloro-5-Hydroxyphenyl)-Anthranilic Acid, periplasmatic
   N-(2-Methyl-3-Chloro-5-Hydroxyphenyl)-Anthranilic Acid [cytosol] → N-(2-Methyl-3-Chloro-5-Hydroxyphenyl)-Anthranilic Acid [periplasm]

1095. N-(2-Carboxy-3-Chlorophenyl)-Anthranilic Acid  diffusion extracellular to periplasm
   N-(2-Carboxy-3-Chlorophenyl)-Anthranilic Acid [extracellular space] ⇌ N-(2-Carboxy-3-Chlorophenyl)-Anthranilic Acid [periplasm]

1096. Glucuronate transport in via proton symport N-(2-Carboxy-3-Chlorophenyl)-Anthranilic Acid, periplasmatic
   proton [periplasm] + N-(2-Carboxy-3-Chlorophenyl)-Anthranilic Acid [periplasm] → proton [cytosol] + N-(2-Carboxy-3-Chlorophenyl)-Anthranilic Acid [cytosol]

1097. N-(2-Methyl-3-Chloro-4-Metoxyphenyl)-Anthranilic Acid  diffusion extracellular to periplasm
   N-(2-Methyl-3-Chloro-4-Metoxyphenyl)-Anthranilic Acid [extracellular space] ⇌ N-(2-Methyl-3-Chloro-4-Metoxyphenyl)-Anthranilic Acid [periplasm]

1098. Glucuronate transport in via proton symport N-(2-Methyl-3-Chloro-4-Metoxyphenyl)-Anthranilic Acid, periplasmatic
   proton [periplasm] + N-(2-Methyl-3-Chloro-4-Metoxyphenyl)-Anthranilic Acid [periplasm] → proton [cytosol] + N-(2-Methyl-3-Chloro-4-Metoxyphenyl)-Anthranilic Acid [cytosol]

1099. beta-glucuronidase reaction product export Tolfenamic Acid, periplasmatic
   Tolfenamic Acid [cytosol] → Tolfenamic Acid [periplasm]

1100. Tolfenamic Acid diffusion extracellular to periplasm
   Tolfenamic Acid [extracellular space] ⇌ Tolfenamic Acid [periplasm]

1101. Telmisartan Glucuronide diffusion extracellular to periplasm
   Telmisartan Glucuronide [extracellular space] ⇌ Telmisartan Glucuronide [periplasm]

1102. Glucuronate transport in via proton symport Telmisartan Glucuronide, periplasmatic
   proton [periplasm] + Telmisartan Glucuronide [periplasm] → proton [cytosol] + Telmisartan Glucuronide [cytosol]

1103. beta-glucuronidase reaction product export Telmisartan, periplasmatic
   Telmisartan [cytosol] → Telmisartan [periplasm]

1104. Telmisartan diffusion extracellular to periplasm
   Telmisartan [extracellular space] ⇌ Telmisartan [periplasm]

1105. beta-glucuronidase reaction product export thiomethyl-conjugate-acetaminophen, periplasmatic
   thiomethyl-conjugate-acetaminophen [cytosol] → thiomethyl-conjugate-acetaminophen [periplasm]

1106. thiomethyl-conjugate-acetaminophen diffusion extracellular to periplasm
   thiomethyl-conjugate-acetaminophen [extracellular space] ⇌ thiomethyl-conjugate-acetaminophen [periplasm]

1107. Trimethylamine N-oxide diffusion extracellular to periplasm
   Trimethylamine N-oxide [extracellular space] ⇌ Trimethylamine N-oxide [periplasm]

1108. trimethylamine diffusion extracellular to periplasm
   trimethylamine [extracellular space] ⇌ trimethylamine [periplasm]

1109. Tolcapone N-Acetyl Amino Glucuronide diffusion extracellular to periplasm
   Tolcapone N-Acetyl Amino Glucuronide [extracellular space] ⇌ Tolcapone N-Acetyl Amino Glucuronide [periplasm]

1110. Glucuronate transport in via proton symport Tolcapone N-Acetyl Amino Glucuronide, periplasmatic
   proton [periplasm] + Tolcapone N-Acetyl Amino Glucuronide [periplasm] → proton [cytosol] + Tolcapone N-Acetyl Amino Glucuronide [cytosol]

1111. beta-glucuronidase reaction product export Tolcapone N-Acetyl Amino Metabolite, periplasmatic
   Tolcapone N-Acetyl Amino Metabolite [cytosol] → Tolcapone N-Acetyl Amino Metabolite [periplasm]

1112. Tolcapone N-Acetyl Amino Metabolite diffusion extracellular to periplasm
   Tolcapone N-Acetyl Amino Metabolite [extracellular space] ⇌ Tolcapone N-Acetyl Amino Metabolite [periplasm]

1113. Tolcapone Amine Glucuronide diffusion extracellular to periplasm
   Tolcapone Amine Glucuronide [extracellular space] ⇌ Tolcapone Amine Glucuronide [periplasm]

1114. Glucuronate transport in via proton symport Tolcapone Amine Glucuronide, periplasmatic
   proton [periplasm] + Tolcapone Amine Glucuronide [periplasm] → proton [cytosol] + Tolcapone Amine Glucuronide [cytosol]

1115. beta-glucuronidase reaction product export Tolcapone Amine Derivative, periplasmatic
   Tolcapone Amine Derivative [cytosol] → Tolcapone Amine Derivative [periplasm]

1116. Tolcapone Amine Derivative diffusion extracellular to periplasm
   Tolcapone Amine Derivative [extracellular space] ⇌ Tolcapone Amine Derivative [periplasm]

1117. Tolcapone 3-Beta-D-Glucuronide diffusion extracellular to periplasm
   Tolcapone 3-Beta-D-Glucuronide [extracellular space] ⇌ Tolcapone 3-Beta-D-Glucuronide [periplasm]

1118. Glucuronate transport in via proton symport Tolcapone 3-Beta-D-Glucuronide, periplasmatic
   proton [periplasm] + Tolcapone 3-Beta-D-Glucuronide [periplasm] → proton [cytosol] + Tolcapone 3-Beta-D-Glucuronide [cytosol]

1119. beta-glucuronidase reaction product export Tolcapone?Ñ?è, periplasmatic
   Tolcapone [cytosol] → Tolcapone [periplasm]

1120. Tolcapone?Ñ?è diffusion extracellular to periplasm
   Tolcapone [extracellular space] ⇌ Tolcapone [periplasm]

1121. beta-glucuronidase reaction product export Tempol Hydroxylamine, periplasmatic
   Tempol Hydroxylamine [cytosol] → Tempol Hydroxylamine [periplasm]

1122. Tempol Hydroxylamine diffusion extracellular to periplasm
   Tempol Hydroxylamine [extracellular space] ⇌ Tempol Hydroxylamine [periplasm]

1123. Tempol 1-O-Glucuronide And 4-O-Glucoside diffusion extracellular to periplasm
   Tempol 1-O-Glucuronide And 4-O-Glucoside [extracellular space] ⇌ Tempol 1-O-Glucuronide And 4-O-Glucoside [periplasm]

1124. Glucuronate transport in via proton symport Tempol 1-O-Glucuronide And 4-O-Glucoside, periplasmatic
   proton [periplasm] + Tempol 1-O-Glucuronide And 4-O-Glucoside [periplasm] → proton [cytosol] + Tempol 1-O-Glucuronide And 4-O-Glucoside [cytosol]

1125. Tempol 4-O-Glucuronide diffusion extracellular to periplasm
   Tempol 4-O-Glucuronide [extracellular space] ⇌ Tempol 4-O-Glucuronide [periplasm]

1126. Glucuronate transport in via proton symport Tempol 4-O-Glucuronide, periplasmatic
   proton [periplasm] + Tempol 4-O-Glucuronide [periplasm] → proton [cytosol] + Tempol 4-O-Glucuronide [cytosol]

1127. beta-glucuronidase reaction product export Tempol 4-O-Glucoside, periplasmatic
   Tempol 4-O-Glucoside [cytosol] → Tempol 4-O-Glucoside [periplasm]

1128. Tempol 4-O-Glucoside diffusion extracellular to periplasm
   Tempol 4-O-Glucoside [extracellular space] ⇌ Tempol 4-O-Glucoside [periplasm]

1129. Trehalose diffusion extracellular to periplasm
   Trehalose [extracellular space] ⇌ Trehalose [periplasm]

1130. trehalose transport via PEP:Pyr PTS, periplasmatic, EC 2.7.1.69
   Phosphoenolpyruvate [cytosol] + Trehalose [periplasm] → Pyruvate [cytosol] + alpha,alpha-Trehalose 6-phosphate [cytosol]

1131. L-tryptophan diffusion extracellular to periplasm
   L-tryptophan [extracellular space] ⇌ L-tryptophan [periplasm]

1132. L-tryptophan reversible transport via proton symport, periplasmatic
   proton [periplasm] + L-tryptophan [periplasm] ⇌ proton [cytosol] + L-tryptophan [cytosol]

1133. thiomethyl-sulphoxide-acetaminophen-glucuronide diffusion extracellular to periplasm
   thiomethyl-sulphoxide-acetaminophen-glucuronide [extracellular space] ⇌ thiomethyl-sulphoxide-acetaminophen-glucuronide [periplasm]

1134. Glucuronate transport in via proton symport thiomethyl-sulphoxide-acetaminophen-glucuronide, periplasmatic
   proton [periplasm] + thiomethyl-sulphoxide-acetaminophen-glucuronide [periplasm] → proton [cytosol] + thiomethyl-sulphoxide-acetaminophen-glucuronide [cytosol]

1135. thiosulfate(2-) diffusion extracellular to periplasm
   thiosulfate(2-) [extracellular space] ⇌ thiosulfate(2-) [periplasm]

1136. thiosulfate transport via ABC system, periplasmatic, EC 3.6.3.25
   ATP [cytosol] + Water [cytosol] + thiosulfate(2-) [periplasm] → ADP [cytosol] + proton [cytosol] + hydrogenphosphate [cytosol] + thiosulfate(2-) [cytosol]

1137. tetradecanoate (n-C14:0) diffusion extracellular to periplasm
   tetradecanoate (n-C14:0) [extracellular space] ⇌ tetradecanoate (n-C14:0) [periplasm]

1138. Tetradecanoate transport via proton symport, periplasmatic
   proton [periplasm] + tetradecanoate (n-C14:0) [periplasm] → proton [cytosol] + tetradecanoate (n-C14:0) [cytosol]

1139. L-tyrosine diffusion extracellular to periplasm
   L-tyrosine [extracellular space] ⇌ L-tyrosine [periplasm]

1140. L-tyrosine reversible transport via proton symport, periplasmatic
   proton [periplasm] + L-tyrosine [periplasm] ⇌ proton [cytosol] + L-tyrosine [cytosol]

1141. uracil diffusion extracellular to periplasm
   uracil [extracellular space] ⇌ uracil [periplasm]

1142. uracil transport in via proton symport, periplasmatic
   proton [periplasm] + uracil [periplasm] → proton [cytosol] + uracil [cytosol]

1143. Uridine diffusion extracellular to periplasm
   Uridine [extracellular space] ⇌ Uridine [periplasm]

1144. Uridine Transport in via Proton Symport Reversible, periplasmatic
   proton [periplasm] + Uridine [periplasm] ⇌ proton [cytosol] + Uridine [cytosol]

1145. Uridine Transport in via Sodium Symport, periplasmatic
   Sodium [periplasm] + Uridine [periplasm] → Sodium [cytosol] + Uridine [cytosol]

1146. L-valine diffusion extracellular to periplasm
   L-valine [extracellular space] ⇌ L-valine [periplasm]

1147. L-valine transport via ABC system, periplasmatic
   ATP [cytosol] + Water [cytosol] + L-valine [periplasm] → ADP [cytosol] + proton [cytosol] + hydrogenphosphate [cytosol] + L-valine [cytosol]

1148. L-valine reversible transport via proton symport, periplasmatic
   proton [periplasm] + L-valine [periplasm] ⇌ proton [cytosol] + L-valine [cytosol]

1149. Xanthine diffusion extracellular to periplasm
   Xanthine [extracellular space] ⇌ Xanthine [periplasm]

1150. xanthine transport in via proton symport, periplasmatic
   proton [periplasm] + Xanthine [periplasm] → proton [cytosol] + Xanthine [cytosol]

1151. aldehydo-D-xylose diffusion extracellular to periplasm
   aldehydo-D-xylose [extracellular space] ⇌ aldehydo-D-xylose [periplasm]

1152. D-xylose transport via ABC system, periplasmatic
   ATP [cytosol] + Water [cytosol] + aldehydo-D-xylose [periplasm] → ADP [cytosol] + proton [cytosol] + hydrogenphosphate [cytosol] + aldehydo-D-xylose [cytosol]

1153. D-Xylose Reversible Transport, periplasmatic
   aldehydo-D-xylose [periplasm] ⇌ aldehydo-D-xylose [cytosol]

Subsystem: Transport, periplasmatic